bin52.mdl (vicru93/Community-scale-metabolic-modelling-in-AD): Inorganic Ion Transport and Metabolism
Organism: an organism or community that the file does not name
9 reactions and 8 genes.
The model file names no subsystems; reactions are grouped by the subsystem or pathway that their identifiers have in BiGG, VMH, KEGG or MetaCyc, so a group may be only a fragment of its pathway.

1. Cadmium-translocating P-type ATPase, EC 3.6.3.3, 3.6.3.46
   H2O [cytosol] + ATP [cytosol] + Cd2+ [cytosol] => ADP [cytosol] + Phosphate [cytosol] + H+ [cytosol] + Cd2+ [extracellular space]
   Genes: bin52_SPAdes_re-assembly_contigs.fa_assembly.RAST.CDS.273 and bin52_SPAdes_re-assembly_contigs.fa_assembly.RAST.CDS.1737

2. arsenate reductase
   2 GSH + H+ + Arsenate <=> H2O + Oxidized glutathione + Arsenite  (cytosol)
   Genes: bin52_SPAdes_re-assembly_contigs.fa_assembly.RAST.CDS.1482_mRNA and bin52_SPAdes_re-assembly_contigs.fa_assembly.RAST.CDS.1482

3. Copper-transporting ATPase, EC 3.6.3.-, 3.6.3.4
   H2O [cytosol] + ATP [cytosol] + Cu2+ [cytosol] => ADP [cytosol] + Phosphate [cytosol] + Cu2+ [extracellular space] + H+ [cytosol]
   Genes: bin52_SPAdes_re-assembly_contigs.fa_assembly.RAST.CDS.273 and bin52_SPAdes_re-assembly_contigs.fa_assembly.RAST.CDS.1656 and bin52_SPAdes_re-assembly_contigs.fa_assembly.RAST.CDS.1737 and bin52_SPAdes_re-assembly_contigs.fa_assembly.RAST.CDS.1656_mRNA

4. magnesium transport in/out via permease (no H+), EC 1.A.35.-.-
   Mg [cytosol] <=> Mg [extracellular space]
   Genes: bin52_SPAdes_re-assembly_contigs.fa_assembly.RAST.CDS.1156_mRNA and bin52_SPAdes_re-assembly_contigs.fa_assembly.RAST.CDS.1156

5. Mercury (Hg+2) ABC transporter (periplasm)
   H2O [cytosol] + ATP [cytosol] + Hg2+ [cytosol] => ADP [cytosol] + Phosphate [cytosol] + H+ [cytosol] + Hg2+ [extracellular space]
   Genes: bin52_SPAdes_re-assembly_contigs.fa_assembly.RAST.CDS.273 and bin52_SPAdes_re-assembly_contigs.fa_assembly.RAST.CDS.1737

6. ATP phosphohydrolase (ferric-ion-transporting), EC 3.6.3.30
   H2O [cytosol] + ATP [cytosol] + fe3 [extracellular space] => ADP [cytosol] + Phosphate [cytosol] + H+ [cytosol] + fe3 [cytosol]

7. enterobactin Fe(III) binding (spontaneous)
   Enterobactin + fe3 <=> Fe-enterochlin  (extracellular space)

8. sulfate-transporting ATPase, EC 3.6.3.25
   H2O [cytosol] + ATP [cytosol] + Sulfate [extracellular space] => ADP [cytosol] + Phosphate [cytosol] + Sulfate [cytosol] + H+ [cytosol]

9. Chloride/proton antiport
   H+ [cytosol] + 2 Cl- [extracellular space] => H+ [extracellular space] + 2 Cl- [cytosol]